A KEGG organism pathway
Organism: Burkholderia pseudomallei MSHR146 (Prokaryotes > Bacteria > Betaproteobacteria > Burkholderia)
Projected from a reference pathway through KEGG orthologs, so not all of it need apply to this organism.

Interactions and regulation (reference wiring, genes placed by orthology):
- Key: -> activation, -| inhibition, => induced expression, =| repressed expression, --- binding, -+- dissociation, ..> indirect effect, -/- lost interaction, ... state change.
- Magnesium sulfate is linked to BBN_5978 [evgS] (relation type not given)
- Nicotinate is linked to BBN_5978 [evgS] (relation type not given)
- fimA group (fimA, BBN_1630 [fimA], BBN_1633 [fimA], BBN_1786 [fimA], BBN_5949 [fimA], BBN_5952 [fimA]) is linked to Heparin (relation type not given)
- BBN_2515 [fhaB]/BBN_5182 [fhaB]/BBN_5526 [fhaB] is linked to Glycolipid (relation type not given)

Genes:
- BBN_1630: fimbrial family protein [K07345]
- BBN_1633: fimbrial family protein [K07345]
- BBN_1786: fimbrial family protein [K07345]
- fimA (BBN_1789): type-1 fimbrial protein, A chain [K07345]
- BBN_5949: fimbrial family protein [K07345]
- BBN_5952: fimbrial family protein [K07345]
- BBN_1632: papC N-terminal domain protein [K07347]
- BBN_1788: papC N-terminal domain protein [K07347]
- BBN_2023: type VII secretion system (T7SS), usher family protein [K07347]
- BBN_2563: type VII secretion system (T7SS), usher family protein [K07347]
- BBN_5951: papC N-terminal domain protein [K07347]
- BBN_5978: hpt domain protein [K07679; EC 2.7.13.3]
- BBN_324: outer membrane efflux family protein [K12340]
- BBN_4723: outer membrane efflux family protein [K12340]
- BBN_2515: filamentous hemagglutinin family N-terminal domain protein [K15125]
- BBN_5182: filamentous hemagglutinin family N-terminal domain protein [K15125]
- BBN_5526: filamentous hemagglutinin family N-terminal domain protein [K15125]

Name of this pathway: Pertussis - Burkholderia pseudomallei MSHR146
KEGG pathway bpsu05133
Class: Human Diseases > Infectious disease: bacterial

Pertussis, also known as whooping cough, is an acute respiratory infectious disease caused by a bacteria called Bordetella Pertussis. The characteristic symptoms are paroxysmal cough, inspiratory wheezing and post-tussive vomiting. Following the inhalation of respiratory secretions from an infected individual, bacteria enter the upper respiratory tract and adhere to epithelial cells. Several adhesion factors have been implicated: the filamentous hemagglutinin (FHA), fimbriae, and pertactin (Prn). Pertussis toxin (Ptx) and adenylate cyclase toxin (ACT) have been identified so far as major protein toxins of B. pertussis. PTX is a hexameric AB5-type exotoxin. Catalytic A subunit catalyzes the ADP-ribosylation of the Gi subunits of the heterotrimeric G protein, then inhibits multiple downstream pathways. ACT is able to penetrate the cytoplasmic membrane of host cells and becomes activated through the cleavage and the binding of calmodulin (CaM). Activated ACT converts ATP to cyclic AMP and subverts cellular signaling pathways.
